One subsystem of Gut microbiome atlas model msp_0681, a genome-scale metabolic model of Prevotella sp. CAG:617 (metagenomic species pangenome msp_0681): 16 reactions.
The model file names no subsystems; reactions are grouped by the subsystem or pathway that their identifiers have in BiGG, VMH, KEGG or MetaCyc, so a group may be only a fragment of its pathway.

- 2 NAD + CoA + Mevalonic acid <-> 2 NADH + 2 H+ + HMG-CoA in the cytosol. (R)-Mevalonate:NAD+ oxidoreductase (CoA-acetylating) (EC 1.1.1.88), no gene assigned.
- ATP + 5-phosphomevalonate <-> ADP + 5-diphosphomevalonate in the cytosol. ATP:(R)-5-phosphomevalonate phosphotransferase (EC 2.7.4.2), no gene assigned.
- ATP + 5-diphosphomevalonate -> ADP + Phosphate + CO2 + Isopentenyldiphosphate in the cytosol. ATP:(R)-5-diphosphomevalonate carboxy-lyase (dehydrating) (EC 4.1.1.33), no gene assigned.
- Isopentenyldiphosphate <-> DMAPP in the cytosol. Isopentenyl-diphosphate delta3-delta2-isomerase (EC 5.3.3.2), no gene assigned.
- Isopentenyldiphosphate + DMAPP -> PPi + Geranyldiphosphate in the cytosol. Dimethylallyl-diphosphate:isopentenyl-diphosphate (EC 2.5.1.1, 2.5.1.10, 2.5.1.29), no gene assigned.
- Isopentenyldiphosphate + Geranyldiphosphate -> PPi + Farnesyldiphosphate in the cytosol. Geranyl-diphosphate:isopentenyl-diphosphate geranyltrans-transferase (EC 2.5.1.1, 2.5.1.10, 2.5.1.29), no gene assigned.
- Isopentenyldiphosphate + Farnesyldiphosphate -> PPi + Geranylgeranyl diphosphate in the cytosol. trans,trans-Farnesyl-diphosphate:isopentenyl-diphosphate (EC 2.5.1.29), no gene assigned.
- 3 Isopentenyldiphosphate + Farnesyldiphosphate -> 3 PPi + all-trans-Hexaprenyl diphosphate in the cytosol. Hexaprenyl-pyrophosphate-synthase (EC 2.5.1.83), no gene assigned.
- 7 Isopentenyldiphosphate + trans,trans,cis-Geranylgeranyl diphosphate -> 7 PPi + Bactoprenyl diphosphate in the cytosol. di-trans,poly-cis-Decaprenyl-diphosphate:isopentenyl-diphosphate (EC 2.5.1.31), no gene assigned.
- CTP + 2-C-methyl-D-erythritol4-phosphate <-> PPi + 4--cytidine5-diphospho-2-C-methyl-D-erythritol in the cytosol. CTP: 2-C-Methyl-D-erythritol 4-phosphate cytidylyltransferase (EC 2.7.7.60), no gene assigned.
- ATP + 4--cytidine5-diphospho-2-C-methyl-D-erythritol <-> ADP + 2-phospho-4--cytidine5-diphospho-2-C-methyl-D-erythritol in the cytosol. ATP: 4-(Cytidine 5'-diphospho)-2-C-methyl-D-erythritol (EC 2.7.1.148), no gene assigned.
- CMP + 2-C-methyl-D-erythritol2-4-cyclodiphosphate -> 2-phospho-4--cytidine5-diphospho-2-C-methyl-D-erythritol in the cytosol. 2-Phospho-4-(cytidine 5'-diphospho)-2-C-methyl-D-erythritol (EC 4.6.1.12), no gene assigned.
- NADP + 2-C-methyl-D-erythritol4-phosphate <-> NADPH + H+ + 1-deoxy-D-xylulose5-phosphate in the cytosol. 1-Deoxy-D-xylulose-5-phosphate isomeroreductase (EC 1.1.1.267), no gene assigned.
- 2-C-methyl-D-erythritol2-4-cyclodiphosphate + 2 Reducedferredoxin <-> H2O + 1-Hydroxy-2-methyl-2-butenyl 4-diphosphate + 2 Oxidizedferredoxin in the cytosol. (E)-4-hydroxy-3-methylbut-2-en-1-yl-diphosphate:oxidized ferredoxinoxidoreductase (hydrating) (EC 1.17.7.1), no gene assigned.
- NADPH + H+ + 1-Hydroxy-2-methyl-2-butenyl 4-diphosphate -> H2O + NADP + Isopentenyldiphosphate in the cytosol. isopentenyl-diphosphate:NAD(P)+ oxidoreductase (EC 1.17.1.2), no gene assigned.
- NADH + H+ + 1-Hydroxy-2-methyl-2-butenyl 4-diphosphate -> H2O + NAD + DMAPP in the cytosol. 1-hydroxy-2-methyl-2-(E)-butenyl 4-diphosphate reductase (dmpp) (EC 1.17.1.2), no gene assigned.

Subsystem: Terpenoid backbone biosynthesis